blankName (saracardoso/Metabolic_Models): Tyrosine metabolism
Organism: Homo sapiens
53 reactions and 40 genes.

reaction | equation | compartment | EC | gene rule | PMID
MAR04681 | H+ + phenylalanine -> CO2 + phenethylamine | cytosol | 4.1.1.28 | DDC | -
MAR04682 | H2O + O2 + phenethylamine -> H+ + H2O2 + NH3 + phenylacetaldehyde | cytosol | 1.4.3.4, 1.4.3.21 | AOC1 or MAOB or AOC3 or AOC2 or MAOA | - Closed in the default model.
MAR04683 | H2O + NAD+ + phenylacetaldehyde -> 2 H+ + NADH + phenylacetate | cytosol | 1.2.1.5, 1.2.1.39 | ALDH3B1 or ALDH3A1 or ALDH3B2 or ALDH1A3 | 15230339 Closed in the default model.
MAR04686 | 2 H+ + NADPH + phenylacetate -> H2O + NADP+ + phenylacetaldehyde | cytosol | 1.2.1.5 | ALDH3B1 or ALDH3A1 or ALDH3B2 or ALDH1A3 | 17379813, 18621017 Closed in the default model.
MAR11224: Formation of Tyraminium | H+ + NADPH + O2 + phenethylamine -> H2O + NADP+ + tyramine | cytosol | - | - | 23683503
MAR08535 | PAPS + tyramine -> H+ + PAP + tyramine-O-sulfate | cytosol | 2.8.2.1 | SULT1A1 or SULT1A2 or SULT1A4 or SULT1A3 | - Closed in the default model.
MAR11225: Formation of Dopamine | H+ + NADPH + O2 + tyramine -> dopamine + H2O + NADP+ | cytosol | - | - | 23683503 Closed in the default model.
MAR07689 | dopamine + PAPS -> dopamine-3-O-sulfate + H+ + PAP | cytosol | 2.8.2.1 | SULT1A1 or SULT1A2 or SULT1A4 or SULT1A3 | -
MAR12001: Dopamine 4-O-Sulfotransferase | dopamine + PAPS -> H+ + PAP + Dopamine 4-O-Sulphate | cytosol | 2.8.2.1 | SULT1A1 or SULT1A3 | 23683503
MAR12002: Dopamine 4-O-Glucuronidation | dopamine + UDP-glucuronate -> H+ + UDP + Dopamine-4-O-Glucuronide | cytosol | 2.4.1.17 | (CHPF and CHSY1) or CSGALNACT1 or CSGALNACT2 or CHSY3 | 19116261
MAR12003: Dopamine 3-O-Glucuronidation | dopamine + UDP-glucuronate -> H+ + UDP + Dopamine-3-O-Glucuronide | cytosol | 2.4.1.17 | (CHPF and CHSY1) or CSGALNACT1 or CSGALNACT2 or CHSY3 | 23683503
MAR12004: Tyrosinase: Dopamine Oxidation | 2 dopamine + O2 -> 2 dopamine-O-quinone + 2 H2O | cytosol | 1.14.18.1 | TYR | 10563835
MAR12018: Dopamine-O-Quinone Cysteine Addition | cysteine + dopamine-O-quinone -> 5-S-Cysteinyldopamine | cytosol | - | - | 9952424 Closed in the default model.
MAR04702 | homogentisate + NADPH + O2 -> CO2 + gentisate aldehyde + H2O + NADP+ | cytosol | 4.1.1.- | - | -
MAR04703 | gentisate aldehyde + H2O + NAD+ -> 2,5-dihydroxybenzoate + 2 H+ + NADH | cytosol | 1.2.1.29 | AOX1 | 11569919, 16143537 Closed in the default model.
MAR04704 | gentisate aldehyde + H2O + O2 -> 2,5-dihydroxybenzoate + H+ + H2O2 | cytosol | 1.2.3.1 | AOX1 | 11569919, 16143537
MAR07701 | H+ + NADPH + O2 -> H2O2 + NADP+ | cytosol | 1.11.1.-, 1.6.3.1 | DUOX1 or DUOX2 | - Closed in the default model.
MAR08094 | noradrenaline + PAPS -> H+ + norepinephrine sulfate + PAP | cytosol | - | SULT1A3 | -
MAR08529 | H2O + methylamine + O2 -> formaldehyde + H+ + H2O2 + NH3 | cytosol | 1.4.3.6, 1.4.3.21, 1.4.3.22 | AOC1 or AOC3 or AOC2 | - Closed in the default model.
MAR03935 | formaldehyde + GSH <-> hydroxymethylglutathione | cytosol | 4.4.1.22 | HMGCL | -
MAR08530 | formaldehyde + GSH + NAD+ -> formylglutathione + H+ + NADH | cytosol | 1.1.1.1 | ADHFE1 or ADH6 or ADH1A or ADH7 or ADH1B or ADH5 or ADH4 or ADH1C | - Closed in the default model.
MAR08534 | PAPS + triiodothyronine -> 3,5,3-triiodothyronine-4-sulfate + H+ + PAP | cytosol | 2.8.2.1 | SULT1A1 or SULT1A2 or SULT1A4 or SULT1A3 | - Closed in the default model.
MAR08537 | O2 + tetrahydrobiopterin + tyrosine -> 4alpha-hydroxytetrahydrobiopterin + L-dopa | cytosol | 1.14.16.2 | TH | - Closed in the default model.
MAR08542 | 2 L-dopa + O2 -> 2 H2O + 2 L-dopaquinone | cytosol | 1.14.18.1 | TYR | -
MAR08541 | O2 + 2 tyrosine -> 2 L-dopa | cytosol | 1.14.18.1 | TYR | - Closed in the default model.
MAR01515: Methylamine Oxidase | H2O + methylamine + O2 -> formaldehyde + H2O2 + NH4+ | cytosol | 1.4.3.6 | AOC1 or AOC3 or AOC2 | 11136547, 14715500, 9131641 Closed in the default model.
MAR11458: Acetylation of Tyrosine | acetyl-CoA + tyrosine -> CoA + H+ + N-Acetyl-Tyrosine | mitochondria | 2.3.1.1 | - | 7705801, 2507878, 11005799 Closed in the default model.
MAR11462: Alternative Route for Formation of Succinylacetone, from Fumarylacetoacetate | fumarylacetoacetate + H+ + NADH -> NAD+ + Succinyl-Acetoacetate | cytosol | - | - | 270706, 8790725, 12052898, 16448836, 7246125, 8776026 Closed in the default model.
MAR11464: Alternative Route for Formation of Succinylacetone, from Succinyl-Acetoacetate | H+ + Succinyl-Acetoacetate -> CO2 + Succinylacetone | cytosol | - | - | 270706, 8790725, 12052898, 16448836, 7246125, 8776026
MAR11463: Alternative Route for Formation of Succinylacetone, from Maleylacetoacetate | 4-maleylacetoacetate + H+ + NADH -> NAD+ + Succinyl-Acetoacetate | cytosol | - | - | 270706, 8790725, 12052898, 16448836, 7246125, 8776026
MAR11467: Formation of Vanilpyruvic Acid from Vanilalanine | 3-O-methyldopa + AKG -> glutamate + Vanilpyruvic Acid | cytosol | 2.6.1.2 | GPT2 or GPT | - Closed in the default model.
MAR11468: Formation of Vanil-Lactate | H+ + NADH + Vanilpyruvic Acid -> NAD+ + Vanil-Lactate | cytosol | - | - | - Closed in the default model.
MAR11470: Acetylation of 3-Methoxy-Tyrosine | acetyl-CoA + 3-O-methyldopa -> CoA + H+ + N-Acetylvanilalanine | mitochondria | - | - | - Closed in the default model.
MAR12005: 3, 4-Dihydroxyphenylethanol:NADP+ Reductase | 3,4-dihydroxyphenylacetaldehyde + H+ + NADPH -> NADP+ + 3,4-Dihydroxyphenylethanol | cytosol | 1.1.1.2 | AKR1A1 | 10797558
MAR12014: Gamma-Glutamyltransferase | H2O + 5-S-glutathionyl-L-dopa -> glutamate + 5-S-Cysteinylglycine Dopa | extracellular | 2.3.2.2 | GGT5 | 9195564 Closed in the default model.
MAR12015: Cysteinylglycine Dipeptidase | H2O + 5-S-Cysteinylglycine Dopa -> glycine + 5-S-cysteinyldopa | extracellular | - | - | 9195564 Closed in the default model.
MAR04685 | H2O + NAD+ + phenylacetaldehyde -> 2 H+ + NADH + phenylacetate | mitochondria | 1.2.1.5, 1.2.1.39 | ALDH3B1 or ALDH3A1 or ALDH3B2 or ALDH1A3 | 15230339 Closed in the default model.
MAR04687 | 2 H+ + NADPH + phenylacetate -> H2O + NADP+ + phenylacetaldehyde | mitochondria | 1.2.1.5 | ALDH3B1 or ALDH3A1 or ALDH3B2 or ALDH1A3 | 17379813, 18621017 Closed in the default model.
MAR06988 | 2 H+ + H2O2 + 2 iodide -> 2 H2O + iodine | cytosol | 1.11.1.8 | TPO | -
MAR08543 | 3-iodo-L-tyrosine + iodine -> 3,5-diiodo-L-tyrosine + H+ + iodide | cytosol | 1.11.1.8 | TPO | -
MAR08544 | iodine + tyrosine -> 3-iodo-L-tyrosine + H+ + iodide | cytosol | 1.11.1.8 | TPO | -
MAR08533 | 2 2-carboxy-2,3-dihydro-5,6-dihydroxyindole + O2 -> 2 H2O + 2 L-dopachrome | cytosol | 1.14.18.1 | TYR | - Closed in the default model.
MAR09733 | H+ + L-dopachrome -> CO2 + 5,6-dihydroxyindole | cytosol | - | - | - Closed in the default model.
MAR09734 | O2 + 2 5,6-dihydroxyindole -> 2 H2O + 2 indole-5,6-quinone | cytosol | 1.14.18.1 | TYR | - Closed in the default model.
MAR08540 | 5,6-dihydroxyindole-2-carboxylate + O2 + indole-5,6-quinone -> H2O + eumelanin | cytosol | - | - | - Closed in the default model.
MAR03599: RE3198C | H+ + L-dopachrome + NADH -> 2-carboxy-2,3-dihydro-5,6-dihydroxyindole + NAD+ | cytosol | - | - | 11744399 Closed in the default model.
MAR12012: L-Dopachrome Decarboxylation | H+ + L-dopachrome -> CO2 + dopaminochrome | cytosol | - | - | 23683503 Closed in the default model.
MAR12022: 2, 3-Dihydro-1H-Indole-5, 6-Dione Tautomerization | 2,3-Dihydro-1H-Indole-5,6-Dione <-> dopaminochrome | cytosol | - | - | -
MAR12024: Tyrosinase: 5, 6-Dihydroxyindole Oxygen Oxidoreductase | 2 dopaminochrome + O2 -> 2 H2O + 2 indole-5,6-quinone | cytosol | 1.14.18.1 | TYR | 24548101 Closed in the default model.
MAR12019: Leukoaminochrome Autoxidation | leukoaminochrome + O2 -> H2O2 + 2,3-Dihydro-1H-Indole-5,6-Dione | cytosol | - | - | 22966478
MAR12020: Dt-Diaphorase: NADP Quinone Oxireductase | H+ + NADPH + 2,3-Dihydro-1H-Indole-5,6-Dione -> leukoaminochrome + NADP+ | cytosol | - | NQO1 | 22966478 Closed in the default model.
MAR12021: Dt-Diaphorase: NAD Quinone Oxireductase | H+ + NADH + 2,3-Dihydro-1H-Indole-5,6-Dione -> leukoaminochrome + NAD+ | cytosol | - | NQO1 | 22966478 Closed in the default model.
MAR12023: 2, 3-Dihydro-1H-Indole-5, 6-Dione Glutathione Conjugation | GSH + 2,3-Dihydro-1H-Indole-5,6-Dione -> 4-S-Glutathionyl-5,6-Dihydroxyindoline | cytosol | 2.5.1.18 | GSTM2 | 24548101 Closed in the default model.

Genes: HMGCL, DDC, AOC1, MAOB, AOC3, AOC2, MAOA, ALDH3B1, ALDH3A1, ALDH3B2, ALDH1A3, AOX1, TPO, SULT1A1, SULT1A2, SULT1A4, SULT1A3, DUOX1, DUOX2, ADHFE1, ADH6, ADH1A, ADH7, ADH1B, ADH5, ADH4, ADH1C, TYR, TH, GPT2, GPT, CHPF, CHSY1, CSGALNACT1, CSGALNACT2, CHSY3, AKR1A1, GGT5, NQO1, GSTM2